Purine catabolism in Staphylococcus aureus M0334
Subsystem of AGORA2 Staphylococcus aureus M0334, a genome-scale metabolic model of Staphylococcus aureus M0334, version 2.01. It holds 10 reactions and 9 genes.

1. 5aizc decarboxylase (5AIZCDC), EC 4.1.1.21
   5-amino-1-(5-phospho-D-ribosyl)imidazole-4-carboxylate + proton → 5-amino-1-(5-phospho-D-ribosyl)imidazole + Carbon dioxide  (cytosol)
   Genes: (UGS_RS13205 and UGS_RS13210) or UGS_RS13210 or UGS_RS13205
   MetaNetX MNXR81638

2. adenosine hydrolase (ADNUC), EC 3.2.2.8
   Adenosine + Water → Adenine + D-ribose  (cytosol)
   Genes: UGS_RS09175
   MetaNetX MNXR68287

3. Purine-Nucleoside Phosphorylase (Deoxyadenosine) (PUNP2), EC 2.4.2.1
   2-deoxyadenosine + hydrogenphosphate ⇌ 2-Deoxy-D-ribose 1-phosphate + Adenine  (cytosol)
   Genes: UGS_RS05220 or UGS_RS08650
   Rhea 27745; KEGG R02557; MetaNetX MNXR103344

4. Purine-Nucleoside Phosphorylase (Deoxyguanosine) (PUNP4), EC 2.4.2.1, 2.4.2.4
   Deoxyguanosine + hydrogenphosphate ⇌ 2-Deoxy-D-ribose 1-phosphate + Guanine  (cytosol)
   Genes: UGS_RS08650 or UGS_RS05220
   Rhea 27741; KEGG R01969; MetaNetX MNXR103346

5. Purine-Nucleoside Phosphorylase (Deoxyinosine) (PUNP6), EC 2.4.2.1, 2.4.2.4
   Deoxyinosine + hydrogenphosphate ⇌ 2-Deoxy-D-ribose 1-phosphate + Hypoxanthine  (cytosol)
   Genes: UGS_RS05220 or UGS_RS08650
   Rhea 27753; KEGG R02748; MetaNetX MNXR103348

6. Purine-Nucleoside Phosphorylase (Inosine) (PUNP5), EC 2.4.2.1, 2.4.2.15
   Inosine + hydrogenphosphate ⇌ Hypoxanthine + alpha-D-Ribose 1-phosphate  (cytosol)
   Genes: UGS_RS08650 or UGS_RS05220
   Rhea 27649; KEGG R01863; MetaNetX MNXR103347

7. Purine-Nucleoside Phosphorylase (Guanosine) (PUNP3), EC 2.4.2.1, 2.4.2.15
   Guanosine + hydrogenphosphate ⇌ Guanine + alpha-D-Ribose 1-phosphate  (cytosol)
   Genes: UGS_RS08650 or UGS_RS05220
   Rhea 13236; KEGG R02147; MetaNetX MNXR103345

8. 5-Nucleotidase (IMP) (NTD11), EC 3.1.3.5, 3.1.3.99
   Water + IMP → Inosine + hydrogenphosphate  (cytosol)
   Genes: UGS_RS08175
   Rhea 27721; KEGG R01126; MetaNetX MNXR102030

9. xanthine phosphoribosyltransferase (XPPT), EC 2.4.2.22, 2.4.2.8
   5-Phospho-alpha-D-ribose 1-diphosphate + Xanthine → Diphosphate + Xanthosine 5-phosphate  (cytosol)
   Genes: 1158522.3.1145.peg
   KEGG R02142; MetaNetX MNXR105243

10. Xanthine phosphoribosyltransferase, reversible (XPPTr), EC 2.4.2.22, 2.4.2.8
   Diphosphate + Xanthosine 5-phosphate ⇌ 5-Phospho-alpha-D-ribose 1-diphosphate + Xanthine  (cytosol)
   Genes: UGS_RS10360 or UGS_RS09870
   MetaNetX MNXR70076

Genes: UGS_RS13205, UGS_RS13210, UGS_RS09175, UGS_RS08175, UGS_RS05220, UGS_RS08650, 1158522.3.1145.peg, UGS_RS10360, UGS_RS09870